One subsystem of 1316413.3 (emmamglass/PATHGENN), a genome-scale metabolic model of Streptococcus salivarius: 13 reactions and 16 genes.
The model file names no subsystems; reactions are grouped by the subsystem or pathway that their identifiers have in BiGG, VMH, KEGG or MetaCyc, so a group may be only a fragment of its pathway.
Identifiers like ssah:HSISS4_01025 are KEGG genes, often of other species, which seem to stand in for this genome's matching genes.

- 2 Pyruvate + H+ → ALCTT + CO2 in the cytosol. Acetolactate Synthase (EC 2.2.1.6), encoded by ssah:HSISS4_01025 or stf:Ssal_00133 or strs:SSAL8618_09570.
- NADPH + H+ + ALCTT ⇌ 2,3-Dihydroxy-isovalerate + NADP in the cytosol. 2,3-Dihydroxy-3-Methylbutanoate:Nadp+ Oxidoreductase (Isomerizing) (EC 1.1.1.86), encoded by strs:SSAL8618_09560 or sgo:SGO_0528.
- 2,3-Dihydroxy-isovalerate → H2O + 3-Methyl-2-oxobutanoate in the cytosol. 2,3-Dihydroxy-3-methylbutanoate hydro-lyase (EC 4.2.1.9), encoded by ssah:HSISS4_01514 or ssah:HSISS4_01776.
- Pantetheine + ATP ⇌ Phosphopantetheine + ADP + H+ in the cytosol. ATP:pantothenate 4'-phosphotransferase (EC 2.7.1.33, 2.7.1.34), encoded by ssr:SALIVB_0863 or ssah:HSISS4_01094.
- ATP + Phosphopantetheine → Dephospho-CoA + PPi in the cytosol. Pantetheine-Phosphate Adenylyltransferase (EC 2.7.7.3), encoded by ssah:HSISS4_01562.
- ATP + Dephospho-CoA → ADP + CoA + H+ in the cytosol. Dephospho-Coa Kinase (EC 2.7.1.24), encoded by ssah:HSISS4_00539 or stf:Ssal_01535.
- N-Pantothenoylcysteine + ATP ⇌ ADP + H+ + (R)-4'-Phosphopantothenoyl-L-cysteine in the cytosol. ATP:pantothenate 4'-phosphotransferase (EC 2.7.1.33), encoded by ssr:SALIVB_0863 or ssah:HSISS4_01094.
- (R)-4'-Phosphopantothenoyl-L-cysteine + H+ → CO2 + Phosphopantetheine in the cytosol. N-[(R)-4'-Phosphopantothenoyl]-L-cysteine carboxy-lyase (EC 4.1.1.36), encoded by ssah:HSISS4_01100.
- Pantoate + NADP ⇌ 2-Dehydropantoate + NADPH + H+ in the cytosol. (R)-Pantoate:NADP+ 2-oxidoreductase (EC 1.1.1.169), encoded by sdz:Asd1617_00381.
- apo-ACP + CoA ⇌ Adenosine 3-5-bisphosphate + ACP in the cytosol. CoA:apo-[acyl-carrier-protein] pantetheinephosphotransferase (EC 2.7.8.-, 2.7.8.7), encoded by stf:Ssal_00296.
- H2O [cytosol] + ATP [cytosol] + PAN [extracellular] → ADP [cytosol] + Phosphate [cytosol] + H+ [cytosol] + PAN [cytosol]. ATP:pantothenate 4-phosphotransferase, no gene assigned.
- PAN + ATP ⇌ ADP + H+ + 4-phosphopantothenate in the cytosol. ATP:pantothenate 4'-phosphotransferase (EC 2.7.1.33), encoded by ssr:SALIVB_0863 or ssah:HSISS4_01094.
- 4-phosphopantothenate + CTP + L-Cysteine → CMP + PPi + 2 H+ + (R)-4'-Phosphopantothenoyl-L-cysteine in the cytosol. (R)-4'-Phosphopantothenate:L-Cysteine Ligase (EC 6.3.2.5), encoded by ssah:HSISS4_01099.

Genes: ssah:HSISS4_01100, ssah:HSISS4_01025, stf:Ssal_00133, strs:SSAL8618_09570, ssah:HSISS4_01562, ssah:HSISS4_01099, ssr:SALIVB_0863, ssah:HSISS4_01094, ssah:HSISS4_00539, stf:Ssal_01535, strs:SSAL8618_09560, sgo:SGO_0528, sdz:Asd1617_00381, ssah:HSISS4_01514, ssah:HSISS4_01776, stf:Ssal_00296

Subsystem: Pantothenate and CoA biosynthesis